One subsystem of Path2Models BMID000000140977, a genome-scale metabolic model of Mycobacterium avium (strain 104): 1 reaction and 1 gene.
The model assigns no subsystems; reactions are grouped by the KEGG pathway of their KEGG reaction, so a group may be only a fragment of its pathway. Arrows are two-way because the pipeline did not curate directions.

- sedoheptulose 7-phosphate(2-) + 1-deoxy-1-imino-D-erythrose 4-phosphate <-> 3-amino-3-deoxy-D-fructose 6-phosphate + D-ribose 5-phosphate in the intracellular. sedoheptulose-7-phosphate:D-glyceraldehyde-3-phosphate glycolaldehydetransferase (EC 2.2.1.-, 2.2.1.1), encoded by MAV_3327. KEGG R06590.

Subsystem: Biosynthesis of ansamycins